Lactobacillus delbrueckii subsp. lactis DSM 20072 (Tjmoutinho/Lactobacillus): Alanine, aspartate and glutamate metabolism
Organism: Lactobacillus delbrueckii subsp. lactis DSM 20072
10 reactions and 9 genes.
The model file names no subsystems; reactions are grouped by the subsystem or pathway that their identifiers have in BiGG, VMH, KEGG or MetaCyc, so a group may be only a fragment of its pathway.

- H2O + NADP + 4-Oxobutanoate => NADPH + Succinate + 2 H+ in the cytosol. Succinate-semialdehyde:NADP+ oxidoreductase (EC 1.2.1.16, 1.2.1.79), encoded by 888027_._3_._peg_._736.
- H2O + N-Acetyl-L-aspartate <=> Acetate + L-Aspartate in the cytosol. N-Acetyl-L-aspartate amidohydrolase (EC 3.5.1.15), encoded by 888027_._3_._peg_._1274.
- H2O + ATP + L-Aspartate + L-Glutamine => PPi + AMP + L-Glutamate + 2 H+ + L-Asparagine in the cytosol. L-aspartate:L-glutamine amido-ligase (AMP-forming) (EC 6.3.5.4), encoded by 888027_._3_._peg_._1.
- ATP + NH3 + L-Glutamate => ADP + Phosphate + L-Glutamine + H+ in the cytosol. L-Glutamate:ammonia ligase (ADP-forming) (EC 6.3.1.2), encoded by 888027_._3_._peg_._418.
- ATP + NH3 + L-Aspartate => PPi + AMP + 2 H+ + L-Asparagine in the cytosol. L-Aspartate:ammonia ligase (AMP-forming) (EC 6.3.1.1, 6.3.5.4), encoded by 888027_._3_._peg_._188.
- ATP + L-Aspartate + Citrulline <=> PPi + AMP + 2 H+ + L-Argininosuccinate in the cytosol. L-Citrulline:L-aspartate ligase (AMP-forming) (EC 6.3.4.5), encoded by 888027_._3_._peg_._1768.
- L-Argininosuccinate <=> L-Arginine + Fumarate in the cytosol. 2-(Nomega-L-arginino)succinate arginine-lyase (fumarate-forming) (EC 4.3.2.1), encoded by 888027_._3_._peg_._1769.
- L-Aspartate <=> NH3 + Fumarate in the cytosol. L-Aspartate ammonia-lyase (EC 3.5.1.38, 4.3.1.1), encoded by 888027_._3_._peg_._645.
- H2O + NAD + 4-Oxobutanoate => NADH + Succinate + 2 H+ in the cytosol. Succinate-semialdehyde:NAD+ oxidoreductase (EC 1.2.1.16, 1.2.1.24), encoded by 888027_._3_._peg_._736.
- H2O + 2 ATP + CO2 + NH3 <=> 2 ADP + Phosphate + 3 H+ + Carbamoylphosphate in the cytosol. Carbon-dioxide:ammonia ligase (ADP-forming,carbamate-phosphorylating) (EC 6.3.4.16, 6.3.4.16-), encoded by 888027_._3_._peg_._1298.